Pyrimidine metabolism in Enterococcus faecium NRRL B-2354
Subsystem of Path2Models BMID000000142790, a genome-scale metabolic model of Enterococcus faecium NRRL B-2354. It holds 60 reactions and 44 genes.
The model assigns no subsystems; reactions are grouped by the KEGG pathway of their KEGG reaction, so a group may be only a fragment of its pathway. Arrows are two-way because the pipeline did not curate directions.

reaction | equation | compartment | EC | gene rule | PMID
ATP:UMP phosphotransferase | UDP + ADP <=> ATP + UMP(2-) | intracellular | 2.7.4.14, 2.7.4.22, 2.7.4.25, 2.7.4.4 | M7W_1189 or M7W_1614 | -
UMP:diphosphate phospho-alpha-D-ribosyltransferase | uracil + 5-phosphoribosyl diphosphate <=> diphosphate(3-) + UMP(2-) | intracellular | 2.4.2.9 | M7W_1856 or M7W_2311 | -
Orotidine-5'-phosphate:diphosphate phospho-alpha-D-ribosyl-transferase | orotate + 5-phosphoribosyl diphosphate <=> diphosphate(3-) + orotidine 5'-phosphate(3-) | intracellular | 2.4.2.10 | M7W_1865 | -
orotidine-5'-phosphate carboxy-lyase (UMP-forming) | H(+) + orotidine 5'-phosphate(3-) <=> CO(2) + UMP(2-) | intracellular | 4.1.1.23 | M7W_1864 | -
ATP:uridine 5'-phosphotransferase | H(+) + ADP + UMP(2-) <=> uridine + ATP | intracellular | 2.7.1.48 | M7W_394 | -
UTP:uridine 5'-phosphotransferase | 2 H(+) + UDP + UMP(2-) <=> UTP (3-) + uridine | intracellular | 2.7.1.48 | M7W_394 | -
GTP:uridine 5'-phosphotransferase | H(+) + uridine + GTP <=> H(+) + GDP(2-) + UMP(2-) | intracellular | 2.7.1.48 | M7W_394 | -
GTP:cytidine 5'-phosphotransferase | H(+) + cytidine + GTP <=> H(+) + GDP(2-) + CMP | intracellular | 2.7.1.-, 2.7.1.48 | M7W_394 | -
ITP:uridine 5'-phosphotransferase | 2 H(+) + UMP(2-) + IDP <=> uridine + ITP(3-) | intracellular | 2.7.1.48 | M7W_394 | -
ITP:cytidine 5'-phosphotransferase | 2 H(+) + CMP + IDP <=> cytidine + ITP(3-) | intracellular | 2.7.1.48 | M7W_394 | -
ATP:cytidine 5'-phosphotransferase | H(+) + CMP + ADP <=> ATP + cytidine | intracellular | 2.7.1.-, 2.7.1.48, 2.7.1.76 | M7W_394 | -
UTP:cytidine 5'-phosphotransferase | 2 H(+) + UDP + CMP <=> UTP (3-) + cytidine | intracellular | 2.7.1.48 | M7W_394 | -
dATP:cytidine 5'-phosphotransferase | H(+) + CMP + dADP <=> dATP + cytidine | intracellular | 2.7.1.48 | M7W_394 | -
dGTP:cytidine 5'-phosphotransferase | 2 H(+) + CMP + dGDP <=> cytidine + dGTP(3-) | intracellular | 2.7.1.48 | M7W_394 | -
dTTP:cytidine 5'-phosphotransferase | 2 H(+) + dTDP + CMP <=> cytidine + dTTP(3-) | intracellular | 2.7.1.48 | M7W_394 | -
dCTP:cytidine 5'-phosphotransferase | 2 H(+) + CMP + dCDP <=> cytidine + dCTP(3-) | intracellular | 2.7.1.48 | M7W_394 | -
dUTP:cytidine 5'-phosphotransferase | 2 H(+) + CMP + dUDP <=> cytidine + dUTP(3-) | intracellular | 2.7.1.48 | M7W_394 | -
Cytidine aminohydrolase | H(+) + H2O + cytidine <=> NH4(+) + uridine | intracellular | 3.5.4.5 | M7W_263 | -
UTP:ammonia ligase (ADP-forming) | 2 H(+) + CTP(3-) + ADP + phosphate <=> UTP (3-) + NH4(+) + ATP | intracellular | 6.3.4.2 | M7W_2179 | -
dCMP aminohydrolase | H(+) + H2O + dCMP(2-) <=> NH4(+) + dUMP | intracellular | 3.5.4.12, 3.5.4.14 | M7W_1744 | -
dUTP nucleotidohydrolase | H2O + dUTP(3-) <=> H(+) + diphosphate(3-) + dUMP | intracellular | 3.6.1.19, 3.6.1.23 | M7W_2620 | -
ATP:dUMP phosphotransferase | dUDP + ADP <=> dUMP + ATP | intracellular | 2.7.4.14, 2.7.4.22, 2.7.4.25, 2.7.4.4, 2.7.4.9, 2.7.4.- | M7W_2159 | -
ATP:deoxyuridine 5'-phosphotransferase | H(+) + dUMP + ADP <=> ATP + 2'-deoxyuridine | intracellular | 2.7.1.21, 2.7.1.76 | M7W_2318 | -
Deoxycytidine aminohydrolase | H(+) + H2O + 2'-deoxycytidine <=> NH4(+) + 2'-deoxyuridine | intracellular | 3.5.4.14, 3.5.4.5 | M7W_263 | -
5,10-Methylenetetrahydrofolate:dUMP C-methyltransferase | (6R)-5,10-methylenetetrahydrofolate + dUMP <=> dTMP + dihydrofolate(2-) | intracellular | 2.1.1.45 | M7W_1628 | -
ATP:dTMP phosphotransferase | dTDP + ADP <=> dTMP + ATP | intracellular | 2.7.4.12, 2.7.4.9 | M7W_2159 | -
ATP:thymidine 5'-phosphotransferase | H(+) + dTMP + ADP <=> ATP + thymidine | intracellular | 2.7.1.21 | M7W_2318 | -
UTP:RNA uridylyltransferase | diphosphate(3-) + A 3'-phosphopolynucleotide <=> UTP (3-) + A 3'-phosphopolynucleotide | intracellular | 2.7.7.48, 2.7.7.52, 2.7.7.6 | M7W_2581 or M7W_2680 or M7W_2681 or M7W_304 or M7W_928 | -
polyribonucleotide:phosphate uridylyltransferase | UDP + A 3'-phosphopolynucleotide <=> A 3'-phosphopolynucleotide + phosphate | intracellular | 2.7.7.8 | M7W_385 | -
CTP:RNA cytidylyltransferase (DNA-directed) | A 3'-phosphopolynucleotide + CTP(3-) <=> diphosphate(3-) + A 3'-phosphopolynucleotide | intracellular | 2.7.7.48, 2.7.7.6 | M7W_2581 or M7W_2680 or M7W_2681 or M7W_304 or M7W_928 | -
polyribonucleotide:phosphate cytidylyltransferase | CDP + A 3'-phosphopolynucleotide <=> A 3'-phosphopolynucleotide + phosphate | intracellular | 2.7.7.8 | M7W_385 | -
Deoxycytidine triphosphate:DNA deoxynucleotidyltransferase (DNA-directed) | diphosphate(3-) + DNA <=> dCTP(3-) + DNA | intracellular | 2.7.7.7 | M7W_1195 or M7W_130 or M7W_1304 or M7W_1475 or M7W_1746 or M7W_2157 or M7W_2162 or M7W_224 or M7W_843 | -
dCTP:uridine 5'-phosphotransferase | 2 H(+) + dCDP + UMP(2-) <=> uridine + dCTP(3-) | intracellular | 2.7.1.48 | M7W_394 | -
2'-Deoxyuridine 5'-triphosphate:oxydized-thioredoxin 2'-oxidoreductase | thioredoxin + CTP(3-) <=> thioredoxin disulfide + H2O + dCTP(3-) | intracellular | 1.17.4.2 | M7W_2151 | -
ATP:dCDP phosphotransferase | H(+) + ATP + dCDP <=> dCTP(3-) + ADP | intracellular | 2.7.4.6 | M7W_803 | -
2'-Deoxyuridine 5'-diphosphate:oxidized-thioredoxin 2'-oxidoreductase | thioredoxin + UDP <=> thioredoxin disulfide + H2O + dUDP | intracellular | 1.17.4.1 | M7W_2401 or M7W_2402 or M7W_57 | -
dUTP:uridine 5'-phosphotransferase | 2 H(+) + dUDP + UMP(2-) <=> uridine + dUTP(3-) | intracellular | 2.7.1.48 | M7W_394 | -
2'-Deoxyuridine 5'-triphosphate:oxydized-thioredoxin 2'-oxidoreductase | thioredoxin disulfide + H2O + dUTP(3-) <=> UTP (3-) + thioredoxin | intracellular | 1.17.4.2 | M7W_2151 | -
NADPH:oxidized-thioredoxin oxidoreductase | H(+) + thioredoxin disulfide + NADPH <=> thioredoxin + NADP(+) | intracellular | 1.6.4.5, 1.8.1.9 | M7W_1008 or M7W_2235 | -
2'-Deoxycytidine diphosphate:oxidized-thioredoxin 2'-oxidoreductase | thioredoxin + CDP <=> thioredoxin disulfide + H2O + dCDP | intracellular | 1.17.4.1 | M7W_2401 or M7W_2402 or M7W_57 | -
ATP:dCMP phosphotransferase | dCDP + ADP <=> dCMP(2-) + ATP | intracellular | 2.7.4.14, 2.7.4.25, 2.7.4.- | M7W_1614 | -
dCDP nucleotidohydrolase | H2O + dCDP <=> H(+) + dCMP(2-) + phosphate | intracellular | 3.6.1.12, 3.6.1.15, 3.6.1.19, 3.6.1.6, 3.6.1.9 | M7W_1614 | -
ATP:UDP phosphotransferase | H(+) + UDP + ATP <=> UTP (3-) + ADP | intracellular | 2.7.4.6 | M7W_803 | -
UTP:L-glutamine amido-ligase (ADP-forming) | 2 H(+) + CTP(3-) + ADP + L-glutamate + phosphate <=> UTP (3-) + H2O + ATP + L-glutamine zwitterion | intracellular | 6.3.4.2 | M7W_2179 | -
hydrogen-carbonate:L-glutamine amido-ligase (ADP-forming, carbamate-phosphorylating) | H2O + 2 ATP + L-glutamine zwitterion + bicarbonate <=> 2 H(+) + carbamoyl phosphate(2-) + 2 ADP + L-glutamate + phosphate | intracellular | 6.3.5.5 | M7W_1860 or M7W_1861 | -
carbamoyl-phosphate:L-aspartate carbamoyltransferase | H(+) + N-carbamoyl-L-aspartate(2-) + phosphate <=> carbamoyl phosphate(2-) + L-aspartate(1-) | intracellular | 2.1.3.2 | M7W_1858 | -
ATP:dUDP phosphotransferase | H(+) + ATP + dUDP <=> dUTP(3-) + ADP | intracellular | 2.7.4.6 | M7W_803 | -
dATP:uridine 5'-phosphotransferase | H(+) + dADP + UMP(2-) <=> dATP + uridine | intracellular | 2.7.1.48 | M7W_394 | -
dGTP:uridine 5'-phosphotransferase | 2 H(+) + dGDP + UMP(2-) <=> uridine + dGTP(3-) | intracellular | 2.7.1.48 | M7W_394 | -
dTTP:uridine 5'-phosphotransferase | 2 H(+) + dTDP + UMP(2-) <=> uridine + dTTP(3-) | intracellular | 2.7.1.48 | M7W_394 | -
deoxythymidine triphosphate:DNA deoxynucleotidyltransferase (DNA-directed) | diphosphate(3-) + DNA <=> dTTP(3-) + DNA | intracellular | 2.7.7.7 | M7W_1195 or M7W_130 or M7W_1304 or M7W_1475 or M7W_1746 or M7W_2157 or M7W_2162 or M7W_224 or M7W_843 | -
ATP:dTDP phosphotransferase | H(+) + dTDP + ATP <=> dTTP(3-) + ADP | intracellular | 2.7.4.6 | M7W_803 | -
Cytidine:orthophosphate alpha-D-ribosyltransferase | cytidine + phosphate <=> alpha-D-ribose 1-phosphate(2-) + cytosine | intracellular | 2.4.2.2 | M7W_261 | -
Cytidine ribohydrolase | H2O + cytidine <=> beta-D-ribose + cytosine | intracellular | 3.2.2.1, 3.2.2.3, 3.2.2.8 | M7W_261 | -
(S)-dihydroorotate:fumarate oxidoreductase | orotate + succinate(2-) <=> (S)-dihydroorotate + fumarate(2-) | intracellular | 1.3.98.1 | M7W_1863 or M7W_1926 | -
(S)-dihydroorotate amidohydrolase | H2O + (S)-dihydroorotate <=> H(+) + N-carbamoyl-L-aspartate(2-) | intracellular | 3.5.2.3 | M7W_1547 or M7W_1859 | -
(S)-dihydroorotate:quinone oxidoreductase | orotate + a quinol <=> a quinone + (S)-dihydroorotate | intracellular | 1.3.5.2 | M7W_1863 or M7W_1926 | -
(S)-dihydroorotate:NAD+ oxidoreductase | H(+) + NADH(2-) + orotate <=> (S)-dihydroorotate + NAD(+) | intracellular | 1.3.1.14, 1.3.3.2, 1.3.99.11 | M7W_1863 or M7W_1926 | -
ATP:CDP phosphotransferase | H(+) + CDP + ATP <=> CTP(3-) + ADP | intracellular | 2.7.4.3, 2.7.4.6 | M7W_803 | -
ATP:CMP phosphotransferase | CDP + ADP <=> ATP + CMP | intracellular | 2.7.4.14, 2.7.4.25, 2.7.4.3 | M7W_1614 | -